One subsystem of 97253.0 (lanl/friendlyNets), a genome-scale metabolic model of Eubacterium plexicaudatum: 9 reactions and 15 genes.
The model file names no subsystems; reactions are grouped by the subsystem or pathway that their identifiers have in BiGG, VMH, KEGG or MetaCyc, so a group may be only a fragment of its pathway.

1. 5-methyltetrahydrofolate:NADP+ oxidoreductase, EC 1.5.1.20
   5-Methyltetrahydrofolate + NADP <=> 5-10-Methylenetetrahydrofolate + NADPH + H+  (cytosol)
   Genes: KAI4447098.1

2. 5,10-methylenetetrahydrofolate:NADP+ oxidoreductase, EC 1.5.1.5
   NADP + 5-10-Methylenetetrahydrofolate <=> 5-10-Methenyltetrahydrofolate + NADPH  (cytosol)
   Genes: KAI4447467.1

3. 5,10-Methenyltetrahydrofolate 5-hydrolase(decyclizing), EC 3.5.4.9
   H2O + 5-10-Methenyltetrahydrofolate <=> H+ + 10-Formyltetrahydrofolate  (cytosol)
   Genes: KAI4447467.1

4. rxn03005, EC 2.1.2.2
   N-Formyl-GAR + 2 H+ + Tetrahydrofolate <=> GAR + H2O + 5-10-Methenyltetrahydrofolate  (cytosol)
   Genes: KAI4445497.1 or KAI4452872.1 or KAI4445498.1

5. S-Aminomethyldihydrolipoylprotein:(6S)-tetrahydrofolate aminomethyltransferase (ammonia-forming), EC 2.1.2.10
   H2O + 5-10-Methenyltetrahydrofolate <=> H+ + 5-Formyltetrahydrofolate  (cytosol)
   Genes: KAI4449663.1 or KAI4449664.1 or KAI4452015.1 or KAI4445426.1 or KAI4445425.1

6. 5-Formyltetrahydrofolate cyclo-ligase (ADP-forming), EC 6.3.3.2
   5-Formyltetrahydrofolate + ATP => ADP + Phosphate + 5-10-Methenyltetrahydrofolate  (cytosol)
   Genes: KAI4447101.1

7. Formate:tetrahydrofolate ligase (ADP-forming), EC 6.3.4.3
   ATP + Formate + Tetrahydrofolate => ADP + Phosphate + 10-Formyltetrahydrofolate  (cytosol)
   Genes: KAI4449206.1

8. 5,6,7,8-Tetrahydrofolate:NADP+ oxidoreductase, EC 1.5.1.3
   NADP + Tetrahydrofolate <=> NADPH + H+ + Dihydrofolate  (cytosol)
   Genes: KAI4446105.1 or KAI4445503.1 or KAI4452216.1

9. Dihydrofolate:NADP+ oxidoreductase, EC 1.5.1.3
   Dihydrofolate + NADP <=> Folate + NADPH + H+  (cytosol)
   Genes: KAI4446105.1 or KAI4445503.1 or KAI4452216.1

Genes: KAI4447098.1, KAI4447467.1, KAI4447101.1, KAI4449206.1, KAI4445497.1, KAI4452872.1, KAI4445498.1, KAI4449663.1, KAI4449664.1, KAI4452015.1, KAI4445426.1, KAI4445425.1, KAI4446105.1, KAI4445503.1, KAI4452216.1

Subsystem: One carbon pool by folate